Pathway: Nicotinate and nicotinamide metabolism - Mycobacterium canettii CIPT 140060008
KEGG pathway mcq00760
Organism: Mycobacterium canettii CIPT 140060008 (Prokaryotes > Bacteria > Actinomycetota > Mycobacterium)
The steps and any description are KEGG's general ones. This genome's genes are matched to them by orthology.
Class: Metabolism > Metabolism of cofactors and vitamins

## NAD biosynthesis, aspartate => quinolinate => NAD (module M00115, complete in this genome)
1. L-Aspartate => Iminoaspartate. L-Aspartate + Oxygen <=> Iminoaspartate + Hydrogen peroxide (R00481, EC 1.4.3.16). Catalysed by L-aspartate oxidase: nadB (BN44_20151).
2. Iminoaspartate => Quinolinate. Quinolinate + 2 H2O + Orthophosphate <=> Iminoaspartate + Glycerone phosphate (R04292, EC 2.5.1.72). Catalysed by quinolinate synthase: nadA (BN44_20150).
3. Quinolinate => Nicotinate D-ribonucleotide. Nicotinate D-ribonucleotide + Diphosphate + CO2 <=> Quinolinate + 5-Phospho-alpha-D-ribose 1-diphosphate (R03348, EC 2.4.2.19). Catalysed by nicotinate-nucleotide pyrophosphorylase (carboxylating): nadC (BN44_20152).
4. Nicotinate D-ribonucleotide <=> Deamino-NAD+. ATP + Nicotinate D-ribonucleotide <=> Diphosphate + Deamino-NAD+ (R03005, EC 2.7.7.1, 2.7.7.18). Catalysed by nicotinate-nucleotide adenylyltransferase: nadD (BN44_50394); HTH-type transcriptional regulator, transcriptional repressor of NAD biosynthesis genes: nadR (BN44_10246).
5. Deamino-NAD+ => NAD+. ATP + Deamino-NAD+ + L-Glutamine + H2O <=> AMP + Diphosphate + NAD+ + L-Glutamate (R00257, EC 6.3.5.1). Catalysed by NAD+ synthase (glutamine-hydrolysing): nadE (BN44_50421).

## Further reactions
  Succinate semialdehyde => Succinate. Succinate semialdehyde + NAD+ + H2O <=> Succinate + NADH + H+ (R00713, EC 1.2.1.16). Catalysed by succinate-semialdehyde dehydrogenase / glutarate-semialdehyde dehydrogenase: gabD (BN44_10269), gabD (BN44_20305).
  Succinate semialdehyde => Succinate. Succinate semialdehyde + NADP+ + H2O <=> Succinate + NADPH + H+ (R00714, EC 1.2.1.16, 1.2.1.79). Catalysed by succinate-semialdehyde dehydrogenase / glutarate-semialdehyde dehydrogenase: gabD.
  Nicotinate D-ribonucleotide <=> Nicotinate. Nicotinate D-ribonucleotide + Diphosphate + ADP + Orthophosphate <=> Nicotinate + 5-Phospho-alpha-D-ribose 1-diphosphate + ATP + H2O + H+ (R01724, EC 6.3.4.21). Catalysed by nicotinate phosphoribosyltransferase: BN44_10636, BN44_11496.
  Nicotinate D-ribonucleoside <=> Nicotinate. Nicotinate D-ribonucleoside + Orthophosphate <=> Nicotinate + alpha-D-Ribose 1-phosphate + H+ (R02295, EC 2.4.2.1). Catalysed by purine-nucleoside phosphorylase: deoD (BN44_70099).
  Deamino-NAD+ => Nicotinate D-ribonucleotide. Deamino-NAD+ + H2O <=> AMP + Nicotinate D-ribonucleotide (R03004, EC 3.6.1.22, 3.6.1.9). Catalysed by NAD+ diphosphatase: nudC (BN44_60715); nucleoside triphosphate diphosphatase: BN44_11136.
  Nicotinamide => Nicotinate. Nicotinamide + H2O <=> Nicotinate + Ammonia (R01268, EC 3.5.1.19). Catalysed by nicotinamidase/pyrazinamidase: pncA (BN44_40334).
  NAD+ => Nicotinamide D-ribonucleotide. NAD+ + H2O <=> AMP + Nicotinamide D-ribonucleotide (R00103, EC 3.6.1.22, 3.6.1.9). Catalysed by NAD+ diphosphatase: nudC; nucleoside triphosphate diphosphatase: BN44_11136.
  Nicotinamide D-ribonucleotide <=> NAD+. ATP + Nicotinamide D-ribonucleotide <=> Diphosphate + NAD+ (R00137, EC 2.7.7.1, 2.7.7.18). Catalysed by nicotinate-nucleotide adenylyltransferase: nadD; HTH-type transcriptional regulator, transcriptional repressor of NAD biosynthesis genes: nadR.
  NAD+ => NADP+. ATP + NAD+ <=> ADP + NADP+ (R00104, EC 2.7.1.23). Catalysed by NAD+ kinase: ppnK (BN44_20261).
  NAD+ <=> NADP+. NADPH + NAD+ <=> NADP+ + NADH (R00112, EC 1.6.1.1). Catalysed by NAD(P) transhydrogenase: sthA (BN44_60168).
  NAD+ => Nicotinamide. NAD+ + Histone N6-acetyl-L-lysine + H2O <=> Nicotinamide + Histone-L-lysine + O-Acetyl-ADP-ribose + H+ (R10633, EC 2.3.1.286). Catalysed by NAD-dependent protein deacetylase/lipoamidase: BN44_11285.
  NAD+ => Nicotinamide. NAD+ + Protein N6-acetyl-L-lysine + H2O <=> Nicotinamide + Protein lysine + O-Acetyl-ADP-ribose + H+ (R10634, EC 2.3.1.286). Catalysed by NAD-dependent protein deacetylase/lipoamidase: BN44_11285.
  NAD+ <=> NADP+. NADPH + NAD+ + H+ <=> NADP+ + NADH + H+ (R13176, EC 7.1.1.1). Catalysed by proton-translocating NAD(P)+ transhydrogenase subunit beta: pntB (BN44_10187).
  Nicotinamide-beta-riboside <=> Nicotinamide. Nicotinamide-beta-riboside + Orthophosphate <=> Nicotinamide + alpha-D-Ribose 1-phosphate (R02294, EC 2.4.2.1). Catalysed by purine-nucleoside phosphorylase: deoD.
  Nicotinamide-beta-riboside => Nicotinamide D-ribonucleotide. ATP + Nicotinamide-beta-riboside <=> ADP + Nicotinamide D-ribonucleotide (R02324, EC 2.7.1.22). Catalysed by HTH-type transcriptional regulator, transcriptional repressor of NAD biosynthesis genes: nadR.

## Modules complete in this genome
  NAD biosynthesis, aspartate => quinolinate => NAD (M00115)
